One subsystem of AGORA2 Fusobacterium nucleatum subsp nucleatum ATCC 23726, a genome-scale metabolic model of Fusobacterium nucleatum subsp nucleatum ATCC 23726, version 2.01: 4 reactions and 2 genes.

- L-arginine + H2O -> Ornithine + Urea in the cytosol. Arginase (EC 3.5.3.1), encoded by WP_005903647.1. Rhea 20572; KEGG R00551; MetaNetX MNXR95945.
- L-citrulline + H2O + 2 H+ <-> CO2 + Ammonium + Ornithine in the cytosol. L Citrulline N5 carbamoyldihydrolase, encoded by C4N14_RS02500. MetaNetX MNXR93673.
- L-Glutamate 5-semialdehyde -> 1-Pyrroline-5-carboxylate + H2O + H+ in the cytosol. L-Glutamate 5-Semialdehyde Dehydratase (Spontaneous), no gene assigned. Rhea 28237; KEGG R03314; MetaNetX MNXR99897.
- S-Adenosylmethioninamine + Putrescine -> 5-Methylthioadenosine + H+ + Spermidine in the cytosol. Spermidine Synthase (EC 2.5.1.16), no gene assigned. KEGG R01920; MetaNetX MNXR95860.

Subsystem: Urea cycle